Reactions with no subsystem in Methylocystis bryophila
Subsystem of iXL608_Methylocystis bryophila (xinlia/GEM_iXL608), a genome-scale metabolic model of Methylocystis bryophila. It holds 17 reactions and 4 genes.

reaction | equation | compartment | EC | gene rule | PMID
R12184: Cob(II)yrinate diamide Cobeta-adenosyltransferase | 2 Cob(II)yrinate a,c diamide + NADH + 2 ATP + H+ => 2 Adenosyl cobyrinate diamide + 2 Inorganic triphosphate + NAD+ | cytosol | - | DSM21852_35090 or DSM21852_37950 or DSM21852_39440 | -
RC08362: HDCEA Synthesis | NADH + O2 + H+ + Hexadecanoate (n-C16:0) => Hexadecenoate (n-C16:1) + 2 H2O + NAD+ | cytosol | - | - | -
RPE160161: Phosphatidylethanol Synthesis | NADPH + CTP + L-Serine + Dihydroxyacetone phosphate + Hexadecanoate (n-C16:0) + Hexadecenoate (n-C16:1) => NADP+ + CO2 + Diphosphate + CMP + phosphatidyl ethanol amine with palmitic acid and palmitoleic acid | cytosol | - | - | -
RPC160161: PhosphatidylCholine Synthesis | phosphatidyl ethanol amine with palmitic acid and palmitoleic acid + 3 S-Adenosyl-L-methionine => phosphatidyl choline with palmitic acid and palmitoleic acid + 3 S-Adenosyl-L-homocysteine | cytosol | - | - | -
Biomass_reaction: Methylocystis_bryophila biomass reaction | 0.0048082 3-Phospho-D-glycerate + 0.0001202 6-Phospho-D-gluconate + 8.0136e-05 Acetyl-CoA + 0.53767 L-Alanine + 0.0001763 S-Adenosyl-L-methionine + 0.00080136 AMP + 0.24352 L-Arginine + 0.14346 L-Asparagine + 0.41952 L-Aspartate + 59.8782 ATP + 0.0080136 Calcium + 0.001 cardiolipin with palmitic acid and palmitoleic acid + 0.0011 cardiolipin with myristic and palmitoleic acid + 0.001 cardiolipin with palmitoleic acid + 0.00080136 Citrate + 0.0001763 CoA + 0.00080136 Co2+ + 0.003 phosphatidyl choline with palmitic acid and palmitoleic acid + 0.0031 phosphatidyl choline with myristic and palmitoleic acid + 0.003 phosphatidyl choline with palmitoleic acid + 0.0416 phosphatidyl ethanol amine with palmitic acid and palmitoleic acid + 0.0087 phosphatidyl ethanol amine with myristic and palmitoleic acid + 0.0385 phosphatidyl ethanol amine with palmitoleic acid + 0.0083 phosphatidyl glycerol with palmitic acid and palmitoleic acid + 0.0022 phosphatidyl glycerol with myristic and palmitoleic acid + 0.0045 phosphatidyl glycerol with palmitoleic acid + 0.0604 CTP + 0.0080136 Copper + 0.036166 L-Cysteine + 0.0148 DATP + 0.0148 DCTP + 0.0259 DGTP + 0.0259 DTTP + 0.0024041 Beta-D-Fructose 6-phosphate + 0.0001763 FAD + 0.00080136 Beta-D-Fructose 1,6-bisphosphate + 0.004728 Fe2+ + 0.0001763 FMN + 0.0001763 Reduced FMN + 0.00080136 Fumarate + 0.0024041 Glyceraldehyde 3-phosphate + 0.0016027 Beta D glucose 6 phosphate + 0.18083 L-Glutamine + 0.47739 L-Glutamate + 0.53405 Glycine + 0.0001763 Reduced glutathione + 0.0642 GTP + 59.81 H2O + 0.0075 Hexadecanoate (n-C16:0) + 0.0236 Hexadecenoate (n-C16:1) + 0.10609 L-Histidine + 0.30862 L-Isoleucine + 0.0016 KDO(2)-lipid IV(A) + 0.31344 L-Leucine + 0.30138 L-Lysine + 0.0032055 L-Malate + 0.14466 L-Methionine + 0.056095 Magnesium + 0.0016027 NAD+ + 0.0016027 NADH + 0.00080136 NADP+ + 0.00080136 NADPH + 0.0040068 Phosphoenolpyruvate + 0.23628 L-Phenylalanine + 0.0001763 Protoheme C34H30FeN4O4 + 0.23508 L-Proline + 0.01202 Pyruvate + 0.00080136 D-Ribulose 5-phosphate + 0.27727 L-Serine + 0.0016027 Succinate + 0.31344 L-Threonine + 0.086798 L-Tryptophan + 0.072 Tetradecanoate (n-C14:0) + 0.16877 L-Tyrosine + 0.0425 Undecaprenyl-diphospho-N-acetylmuramoyl-(N-acetylglucosamine)-L-ala-D-glu-meso-2,6-diaminopimeloyl-D-ala-D-ala + 0.0604 UTP + 0.41109 L-Valine => 59.7458 ADP + 59.6758 H+ + mbry_biomass + 59.7458 Phosphate | cytosol | - | - | -
RPE161140: Phosphatidylethanol Synthesis | NADPH + CTP + L-Serine + Dihydroxyacetone phosphate + Tetradecanoate (n-C14:0) + Hexadecenoate (n-C16:1) => NADP+ + CO2 + Diphosphate + CMP + phosphatidyl ethanol amine with myristic and palmitoleic acid | cytosol | - | - | -
RPC161140: PhosphatidylCholine Synthesis | phosphatidyl ethanol amine with myristic and palmitoleic acid + 3 S-Adenosyl-L-methionine => phosphatidyl choline with myristic and palmitoleic acid + 3 S-Adenosyl-L-homocysteine | cytosol | - | - | -
RPE161161: Phosphatidylethanol Synthesis | NADPH + CTP + L-Serine + Dihydroxyacetone phosphate + 2 Hexadecenoate (n-C16:1) => NADP+ + CO2 + Diphosphate + CMP + phosphatidyl ethanol amine with palmitoleic acid | cytosol | - | - | -
RPC161161: PhosphatidylCholine Synthesis | phosphatidyl ethanol amine with palmitoleic acid + 3 S-Adenosyl-L-methionine => phosphatidyl choline with palmitoleic acid + 3 S-Adenosyl-L-homocysteine | cytosol | - | - | -
RPG160161: Phosphatidylglycerol Synthesis | H2O + NADPH + CTP + Glycerol 3-phosphate + Dihydroxyacetone phosphate + Hexadecanoate (n-C16:0) + Hexadecenoate (n-C16:1) => NADP+ + Phosphate + Diphosphate + CMP + phosphatidyl glycerol with palmitic acid and palmitoleic acid | cytosol | - | - | -
RCL160161: Cardiolipin Syntheis | 2 phosphatidyl glycerol with palmitic acid and palmitoleic acid => cardiolipin with palmitic acid and palmitoleic acid + Glycerol | cytosol | - | - | -
RPG161140: Phosphatidylglycerol Synthesis | H2O + NADPH + CTP + Glycerol 3-phosphate + Dihydroxyacetone phosphate + Tetradecanoate (n-C14:0) + Hexadecenoate (n-C16:1) => NADP+ + Phosphate + Diphosphate + CMP + phosphatidyl glycerol with myristic and palmitoleic acid | cytosol | - | - | -
RCL161140: Cardiolipin Syntheis | 2 phosphatidyl glycerol with myristic and palmitoleic acid => cardiolipin with myristic and palmitoleic acid + Glycerol | cytosol | - | - | -
RPG161161: Phosphatidylglycerol Synthesis | H2O + NADPH + CTP + Glycerol 3-phosphate + Dihydroxyacetone phosphate + 2 Hexadecenoate (n-C16:1) => NADP+ + Phosphate + Diphosphate + CMP + phosphatidyl glycerol with palmitoleic acid | cytosol | - | - | -
RCL161161: Cardiolipin Syntheis | 2 phosphatidyl glycerol with palmitoleic acid => cardiolipin with palmitoleic acid + Glycerol | cytosol | - | - | -
EthyMalon: Ethylmalonyl pathway gap | Acetoacetyl-CoA + CO2 + H+ => Glyoxylate + Propanoyl-CoA | cytosol | - | - | -
PFKppi: Phosphofructokinase (ppi-dependent) | Beta-D-Fructose 6-phosphate + Diphosphate <=> Beta-D-Fructose 1,6-bisphosphate + H+ + Phosphate | cytosol | 2.7.1.90 | DSM21852_04580 | -

Genes: DSM21852_35090, DSM21852_37950, DSM21852_39440, DSM21852_04580